One subsystem of 1207470.4 (emmamglass/Bacterial_Pathogens_GENRE_Database), a genome-scale metabolic model of Streptococcus pyogenes M1 476: 12 reactions and 10 genes.
The model file names no subsystems; reactions are grouped by the subsystem or pathway that their identifiers have in BiGG, VMH, KEGG or MetaCyc, so a group may be only a fragment of its pathway.
Gene identifiers with a prefix, such as lbj:LBJ_1632, appear to be sequence matches in KEGG and can belong to other species.

- ps_BS + H+ <-> Phosphatidylethanolamine + CO2 in the cytosol. Phsophatidyl-L-serine carboxy-lyase (EC 4.1.1.65), encoded by lbj:LBJ_1632.
- CTP + 1,2-diacyl-sn-glycerol 3-phosphate <-> PPi + CDP-diacylglycerol in the cytosol. CTP:phosphatidate cytidyltransferase (EC 2.7.7.41), encoded by spy:SPy_1964.
- CDP-diacylglycerol + Glycerol-3-phosphate <-> Phosphatidylglycerophosphate + CMP + H+ in the cytosol. CDPdiacylglycerol:sn-glycerol-3-phosphate 3-phosphatidyltransferase (EC 2.7.8.5), encoded by spy:SPy_2196.
- H2O + Phosphatidylglycerophosphate <-> Phosphate + Phosphatidylglycerol in the cytosol. Phosphatidylglycerophosphate phosphohydrolase (EC 3.1.3.27), encoded by spya:A20_1608c or bpu:BPUM_2891.
- 2 Phosphatidylglycerol <-> Cardiolipin + Glycerol in the cytosol. cardiolipin synthase (EC 2.7.8.-), encoded by spy:SPy_1212 or spz:M5005_Spy0926.
- Glycerophosphoethanolamine + H2O -> Aminoethanol + H+ + Glycerol-3-phosphate in the cytosol. Glycerophosphodiester phosphodiesterase (Glycerophosphoethanolamine) (EC 3.1.4.2, 3.1.4.46), encoded by spy:SPy_0839.
- NAD + Glycerol-3-phosphate <-> NADH + H+ + Glycerone-phosphate in the cytosol. 1.1.1.8-RXN (EC 1.1.1.94), encoded by spy:SPy_0226.
- NADP + Glycerol-3-phosphate <-> NADPH + H+ + Glycerone-phosphate in the cytosol. Glycerol-3-Phosphate Dehydrogenase (Nad(P)+)-(Nadp) (EC 1.1.1.94), encoded by spy:SPy_0226.
- O2 + Glycerol-3-phosphate -> H2O2 + Glycerone-phosphate in the cytosol. Glycerol-3-Phosphate Oxidase (EC 1.1.3.21), encoded by spy:SPy_1683.
- CTP + Glycerol-3-phosphate <-> CDPglycerol + PPi in the cytosol. CTP:sn-glycerol-3-phosphate cytidylyltransferase (EC 2.7.7.39), no gene assigned.
- Glycerophosphocholine + H2O -> Choline + H+ + Glycerol-3-phosphate in the cytosol. Sn-Glycero-3-Phosphocholine Glycerophosphohydrolase (EC 3.1.4.2, 3.1.4.46), encoded by spy:SPy_0839.
- (2S)-2,3-bis{[(3R,7R,11R)-3,7,11,15-tetramethylhexadecyl]oxy}propyl phosphate + A <-> 2,3-Bis-O-(geranylgeranyl)glycerol 1-phosphate + AH2 in the cytosol. 2,3-bis-(O-phytanyl)-sn-glycerol 1-phosphate:acceptor oxidoreductase (EC 1.3.99.34), no gene assigned.

Genes: lbj:LBJ_1632, spy:SPy_0226, spy:SPy_2196, spya:A20_1608c, bpu:BPUM_2891, spy:SPy_1683, spy:SPy_1212, spz:M5005_Spy0926, spy:SPy_1964, spy:SPy_0839

Subsystem: Glycerophospholipid metabolism